One subsystem of reduced_model_S33 (LewisLabUCSD/iCHO3K), a genome-scale metabolic model of an organism or community that the file does not name: 9 reactions and 17 genes.

- NAD+ + 3-hydroxypropanoate → H+ + NADH + malonate semialdehyde in the mitochondrion. 3-hydroxypropionate dehydrogenase (EC 1.1.1.59), no gene assigned.
- CoA + NAD+ + malonate semialdehyde → acetyl-coa + NADH + co2 in the mitochondrion. methylmalonate-semialdehyde dehydrogenase (malonic semialdehyde), mitochondrial (EC 1.2.1, 1.2.1.18, 1.2.1.27), encoded by Aldh6a1.
- NAD+ + 2 hydroxybutyrate c4h7o3 ⇌ H+ + NADH + 2-oxobutanoate in the cytosol. 2-Hydroxybutyrate:NAD+ oxidoreductase (EC 1.1.1.27), encoded by Ldha or Ldhb or Uevld or Ldhd or LOC100770821 or LOC100751672.
- atp c10h12n5o13p3 + CoA + acetoacetate → amp c10h12n5o7p + diphosphate + acetoacetyl-coa in the cytosol. Acetoacetyl-CoA:acetate CoA-transferase (EC 6.2.1.16), encoded by Aacs.
- atp c10h12n5o13p3 + CoA + propionate (n-c3:0) → phosphate + adp c10h12n5o10p2 + propanoyl-coa in the cytosol. acetate-CoA ligase (ADP-forming) (EC 6.2.1.13), encoded by Acss2.
- atp c10h12n5o13p3 + CoA + propionate (n-c3:0) → amp c10h12n5o7p + diphosphate + propanoyl-coa in the cytosol. acetyl-CoA synthase (propionate) (EC 6.2.1.17), encoded by Aacs or Acss2.
- H+ + acetoacetate → co2 + Acetone in the mitochondrion. Acetoacetate decarboxylation (irreversible), mitochondrial (EC 4.1.1.4), no gene assigned.
- CoA + NAD+ + 2-oxobutanoate ⇌ NADH + co2 + propanoyl-coa in the mitochondrion. EC:1.2.7.2, encoded by Bckdha and Bckdhb and Dld and LOC100759869.
- FAD + propanoyl-coa → FADH2 + acryloyl-coa(4-) in the mitochondrion. Propanoyl-CoA:FAD 2,3-oxidoreductase, mitochondrial (EC 1.3.8.7), encoded by Acad8 or Acad9 or Acads or Acadsb.

Subsystem: PROPANOATE METABOLISM